pyrimidine ribonucleosides salvage III in an organism or community that the file does not name
Subsystem of BL (cumbof/muODE), a genome-scale metabolic model of an organism or community that the file does not name. It holds 3 reactions and 5 genes.

reaction | equation | compartment | EC | gene rule | PMID
Uridine ribohydrolase | H2O + Uridine <=> Uracil + D-Ribose | cytosol | 3.2.2.3 | CP001095_1_139 or CP001095_1_2070 or CP001095_1_371 or CP001095_1_637 or CP001095_1_785 | -
Uridine ribohydrolase | H2O + Uridine <=> Uracil + beta-D-Ribofuranose | cytosol | 3.2.2.3 | CP001095_1_139 or CP001095_1_2070 or CP001095_1_371 or CP001095_1_637 or CP001095_1_785 | -
Cytidine ribohydrolase | H2O + Cytidine <=> D-Ribose + Cytosine | cytosol | 3.2.2.3 | CP001095_1_139 or CP001095_1_2070 or CP001095_1_371 or CP001095_1_637 or CP001095_1_785 | -